A KEGG organism pathway
Organism: Bacillus sp. Pc3 (Prokaryotes > Bacteria > Bacilli > Bacillus)
Projected from a reference pathway through KEGG orthologs, so not all of it need apply to this organism.
Only part of this genome's gene assignments is listed here.

## Interactions and regulation (reference wiring, genes placed by orthology)
  SB24_01570 [cheA] activates SB24_01575 [cheB] and SB24_02810 [cheV] by phosphorylation.
  SB24_01575 [cheB] activates and inhibits SB24_02840 [mcp]/SB24_14600 [mcp] by demethylation.
  SB24_02840 [mcp]/SB24_14600 [mcp] activates the complex of SB24_01565 [cheW] + SB24_01570 [cheA].
  SB24_18275 [cheR] activates and inhibits SB24_02840 [mcp]/SB24_14600 [mcp] by methylation.
  SB24_01560 [cheC] binds SB24_01555 [cheD].
  SB24_01555 [cheD] activates SB24_02840 [mcp]/SB24_14600 [mcp].
  The complex of SB24_01625 [fliN] + SB24_01630 [fliM] + SB24_01680 [fliG] acts indirectly on SB24_02995 [motB].
  D-Ribose activates SB24_12135 [rbsB].

## Genes
  SB24_18275: chemotaxis protein methyltransferase CheR [K00575; EC 2.1.1.80]
  SB24_01680: flagellar motor switch protein FliG [K02410]
  SB24_01630: flagellar motor switch protein FliM [K02416]
  SB24_01625: flagellar motor switch protein FliN [K02417]
  SB24_02995: flagellar motor protein MotB [K02557]
  SB24_02840: chemotaxis protein [K03406]
  SB24_14600: chemotaxis protein [K03406]
  SB24_01570: two-component system, chemotaxis family, sensor kinase CheA [K03407; EC 2.7.13.3]
  SB24_01565: purine-binding chemotaxis protein CheW [K03408]
  SB24_01560: chemotaxis protein CheC [K03410]
  SB24_01555: chemotaxis protein CheD [K03411; EC 3.5.1.44]
  SB24_01575: two-component system, chemotaxis family, protein-glutamate methylesterase/glutaminase [K03412; EC 3.1.1.61, 3.5.1.44]
  SB24_02810: two-component system, chemotaxis family, chemotaxis protein CheV [K03415]
  SB24_12135: ribose transport system substrate-binding protein [K10439]

The pathway described above: Bacterial chemotaxis - Bacillus sp. Pc3
KEGG pathway bacp02030
Class: Cellular Processes > Cell motility

Chemotaxis is the process by which cells sense chemical gradients in their environment and then move towards more favorable conditions. In chemotaxis, events at the receptors control autophosphorylation of the CheA histidine kinase, and the phosphohistidine is the substrate for the response regulator CheY, which catalyzes the transfer of the phosphoryl group to a conserved aspartate. The resulting CheY-P can interact with the switch mechanism in the motor. This interaction causes a change in behavior, such as in direction or speed of rotation of flagella.
